AGORA2 Bacteroides vulgatus ERR2230150: genome-scale metabolic model of Bacteroides vulgatus ERR2230150 (version 2.01)
AGORA2 reconstructs the metabolism of human-associated microbes: drafts from KBase/ModelSEED refined with the DEMETER pipeline (Heinken et al. 2023, PMID 36658342).

The model has 1385 reactions, 1247 metabolites and 677 genes. Metabolites by compartment: cytosol 951, extracellular space 148, periplasm 148.

Subsystems (reactions, genes):
- Transport, periplasmatic: 270, 0
- Exchange/demand reaction: 157, 108
- Fatty acid synthesis: 110, 20
- Glycerophospholipid metabolism: 104, 13
- Nucleotide interconversion: 52, 25
- Cell wall biosynthesis: 39, 18
- Lipopolysaccharide biosynthesis: 30, 11
- Glycolysis/gluconeogenesis: 26, 29
- Folate metabolism: 25, 22
- Valine, leucine, and isoleucine metabolism: 23, 12
- Ubiquinone and other terpenoid-quinone biosynthesis: 23, 6
- Vitamin B12 metabolism: 23, 10
- Pyrimidine synthesis: 23, 18
- Starch and sucrose metabolism: 21, 19
- Arginine and proline metabolism: 20, 19
- Glycine, serine, alanine, and threonine metabolism: 20, 21
- Pentose phosphate pathway: 20, 18
- Peptide metabolism: 18, 6
- Aminosugar metabolism: 17, 35
- Citric acid cycle: 16, 14
- Fructose and mannose metabolism: 16, 21
- Methionine and cysteine metabolism: 15, 17
- NAD metabolism: 15, 12
- Histidine metabolism: 15, 15
- O-glycan degradation: 15, 0
- Pyruvate metabolism: 14, 16
- Vitamin B6 metabolism: 13, 8
- Pentose and glucuronate interconversions: 13, 17
- Purine synthesis: 12, 12
- Vitamin B2 metabolism: 12, 12
- Terpenoid backbone biosynthesis: 12, 9
- Phenylalanine metabolism: 12, 11
- CoA synthesis: 10, 10
- Alanine and aspartate metabolism: 10, 13
- Reactions with no subsystem: 10, 2
- Pyrimidine catabolism: 10, 8
- Purine catabolism: 9, 9
- Glutamate metabolism: 9, 14
- Urea cycle: 8, 4
- Thiamine metabolism: 8, 8
- Tryptophan metabolism: 8, 7
- Plant polysaccharide degradation: 8, 3
- Lysine metabolism: 7, 4
- Propanoate metabolism: 6, 14
- Glyoxylate and dicarboxylate metabolism: 6, 6
- Biotin metabolism: 5, 6
- Galactose metabolism: 5, 33
- Beta-alanine metabolism: 4, 2
- Nucleotide salvage pathway: 4, 3
- Cholesterol metabolism: 4, 3
- Heme synthesis: 4, 0
- Drug metabolism: 4, 0
- Inositol phosphate metabolism: 4, 2
- Unassigned: 4, 8
- Bile acid metabolism: 3, 0
- Fatty acid oxidation: 3, 6
- Glutathione metabolism: 3, 7
- Tyrosine metabolism: 3, 7
- Aminobenzoate degradation: 2, 4
- Butanoate metabolism: 2, 4
- Others: 2, 2
- Nucleotide sugar metabolism: 2, 6
- tRNA Charging: 2, 1
- Oxidative phosphorylation: 2, 0
- Sulfur metabolism: 2, 3
- ROS detoxification: 2, 6
- Phosphonate and phosphinate metabolism: 1, 1
- Transport, extracellular: 1, 0
- Benzoate degradation: 1, 1
- Methane metabolism: 1, 1
- Tetrahydrobiopterin metabolism: 1, 1
- Miscellaneous: 1, 1
- Aminophosphonate metabolism: 1, 1
- Lipoate metabolism: 1, 1
- Bile acid synthesis: 1, 0